Pathway: ABC transporters - Salmonella bongori N268-08
KEGG pathway sbz02010
Organism: Salmonella bongori N268-08 (Prokaryotes > Bacteria > Enterobacteria > Salmonella)
Projected from a reference pathway through KEGG orthologs, so not all of it need apply to this organism.
Class: Environmental Information Processing > Membrane transport

Interactions and regulation (reference wiring, genes placed by orthology)
* Sulfate/Thiosulfate is linked to the complex of A464_2568 [cysA] + A464_2569 [cysW] + A464_2570 [cysU] + A464_2571 [cysP] (relation type not given).
* Orthophosphate is linked to the complex of A464_3918 [pstB] + A464_3919 [pstA] + A464_3920 [pstC] + A464_3921 [pstS] (relation type not given).
* L-Lysine/L-Arginine/L-Ornithine is linked to the complex of A464_1210 [argT]/A464_2471 [argT] + A464_2469 [hisQ] + A464_2468 [hisM] + A464_2467 [hisP] (relation type not given).
* L-Glutamine is linked to the complex of A464_791 [glnQ] + A464_792 [glnP] + A464_793 [glnH] (relation type not given).
* L-Histidine is linked to the complex of A464_2467 [hisP] + A464_2469 [hisQ] + A464_2468 [hisM] + A464_2470 [hisJ] (relation type not given).
* Lipopolysaccharide is linked to the complex of A464_687 [wzt] + A464_686 [wzm] (relation type not given).
* L-Arginine is linked to the complex of A464_853 [artP] + A464_851 [artQ] + A464_850 [artM] + A464_852 [artI] + A464_849 [artJ] (relation type not given).
* L-Glutamate/L-Aspartate is linked to the complex of A464_628 [gltL] + A464_630 [gltJ] + A464_629 [gltK] + A464_631 [gltI] (relation type not given).
* Spermidine/Putrescine is linked to the complex of A464_1163 [potA] + A464_1162 [potB] + A464_1161 [potC] + A464_1160 [potD] (relation type not given).
* Thiamine is linked to the complex of A464_97 [thiQ] + A464_98 [thiP] + A464_99 [thiB] (relation type not given).
* Molybdate is linked to the complex of A464_735 [modF] + A464_740 [modC] + A464_739 [modB] + A464_738 [modA] (relation type not given).
* L-Cystine is linked to the complex of A464_2100 [tcyC] + A464_2101 [tcyB] + A464_2103 [tcyA] (relation type not given).
* Lipoprotein is linked to the complex of A464_1156 [lolD] + A464_1155 [lolC_E_F]/A464_1157 [lolC_E_F] (relation type not given).
* Putrescine is linked to the complex of A464_841 [potI] + A464_839 [potG] + A464_838 [potF] + A464_840 [potH] (relation type not given).
* Lipopolysaccharide is linked to the complex of A464_3400 [lptB] + A464_4470 [lptG] + A464_4469 [lptF] (relation type not given).
* Heme is linked to the complex of A464_2372 [ccmA]/A464_3889 [ccmA] + A464_2371 [ccmB]/A464_3888 [ccmB] + A464_2370 [ccmC]/A464_3887 [ccmC] (relation type not given).
* Maltose/Maltodextrin is linked to the complex of A464_4221 [malK]/A464_1745 [msmX]/A464_1759 [msmX] + A464_4217 [malG] + A464_4218 [malF] + A464_4219 [malE] (relation type not given).
* Betaine/Choline/L-Proline is linked to the complex of A464_2832 [proV] + A464_2833 [proW] + A464_2834 [proX] (relation type not given).
* Betaine/Choline/L-Proline is linked to the complex of A464_1510 [opuA]/A464_2286 [opuA] + A464_1511 [opuBD] group (A464_1511 [opuBD], A464_1513 [opuBD], A464_2285 [opuBD], A464_2287 [opuBD]) + A464_1512 [opuC]/A464_2288 [opuC] (relation type not given).
* Galactose oligosaccharide/Cyclomaltodextrin/Maltodextrin is linked to A464_4221 [malK]/A464_1745 [msmX]/A464_1759 [msmX] (relation type not given).
* L-Valine/L-Leucine/L-Isoleucine is linked to the complex of A464_3632 [livF] + A464_3633 [livG] + A464_3634 [livM] + A464_3635 [livH] + A464_3636 [livK]/A464_3638 [livK] (relation type not given).
* Melibiose/Raffinose/Isomaltotriose is linked to A464_1745 [msmX]/A464_1759 [msmX] (relation type not given).
* Mannitol/D-Sorbitol is linked to A464_4221 [malK]/A464_1745 [msmX]/A464_1759 [msmX] (relation type not given).
* D-Methionine is linked to the complex of A464_252 [metN] + A464_251 [metI] + A464_250 [metQ] (relation type not given).
* Sucrose/Maltose/alpha,alpha-Trehalose is linked to A464_1745 [msmX]/A464_1759 [msmX] (relation type not given).
* Aldotetraouronic acid is linked to the complex of A464_1742 [lplC] + A464_1741 [lplB] + A464_1743 [lplA] (relation type not given).
* Oligopeptide is linked to the complex of A464_1839 [oppF] + A464_1840 [oppD] + A464_1841 [oppC] + A464_1842 [oppB] + A464_1750 [oppA]/A464_1843 [oppA] (relation type not given).
* Dipeptide/Heme/5-Aminolevulinate is linked to the complex of A464_3707 [dppF] + A464_3708 [dppD] + A464_3709 [dppC] + A464_3710 [dppB] + A464_3711 [dppA] (relation type not given).
* alpha,alpha-Trehalose/Maltose is linked to A464_4221 [malK] (relation type not given).
* Glutathione is linked to the complex of A464_815 [gsiA] + A464_818 [gsiD] + A464_817 [gsiC] + A464_816 [gsiB] (relation type not given).
* Cellobiose is linked to A464_1745 [msmX]/A464_1759 [msmX] (relation type not given).
* alpha-1,5-L-Arabinobiose/alpha-1,5-L-Arabinotriose/alpha-1,5-L-Arabinotetraose is linked to A464_1745 [msmX]/A464_1759 [msmX] (relation type not given).
* Chitobiose is linked to A464_1745 [msmX]/A464_1759 [msmX] (relation type not given).
* Phospholipid is linked to the complex of A464_3394 [mlaF] + A464_3393 [mlaE] + A464_3391 [mlaC] + A464_3392 [mlaD] + A464_3390 [mlaB] (relation type not given).
* Vitamin B12 is linked to the complex of A464_1387 [btuD] + A464_1385 [btuC] + A464_207 [btuF] (relation type not given).
* Coelichelin/Fe-enterobactin is linked to the complex of A464_567 [fepB] + A464_565 [fepD] + A464_563 [fepC] + A464_564 [fepG] (relation type not given).
* Fe(III)hydroxamate is linked to the complex of A464_201 [fhuD] + A464_202 [fhuB] + A464_200 [fhuC] (relation type not given).
* D-Glucose/D-Mannose is linked to A464_1745 [msmX]/A464_1759 [msmX] (relation type not given).
* Zinc cation is linked to the complex of A464_1980 [znuC] + A464_1981 [znuB] + A464_1979 [znuA] (relation type not given).
* Fe2+/Manganese is linked to the complex of A464_2884 [sitB] + A464_2886 [sitD] + A464_2885 [sitC] + A464_2883 [sitA] (relation type not given).
* Methyl beta-D-galactoside is linked to the complex of A464_2314 [mglA] + A464_2313 [mglC] + A464_2316 [mglB] (relation type not given).
* AI-2/D-Ribose/D-Xylose is linked to the complex of A464_3949 [rbsA] + A464_3950 [rbsC] + A464_3951 [rbsB] (relation type not given).
* Biotin is linked to the complex of A464_3095 [ecfT] + A464_3096 [ecfA1] (relation type not given).
* sn-Glycerol 3-phosphate is linked to the complex of A464_3627 [ugpC] + A464_3628 [ugpE] + A464_3629 [ugpA] + A464_3630 [ugpB] (relation type not given).

Genes
* A464_3633: Branched-chain amino acid transport ATP-binding protein LivG [K01995]
* A464_3632: Branched-chain amino acid transport ATP-binding protein LivF [K01996]
* A464_3635: High-affinity branched-chain amino acid transport system permease protein LivH [K01997]
* A464_3634: Branched-chain amino acid transport system permease protein LivM [K01998]
* A464_3636: High-affinity leucine-specific transport system periplasmic binding protein LivK [K01999]
* A464_3638: Branched-chain amino acid ABC transporter amino acid-binding protein [K01999]
* A464_2832: L-proline glycine betaine ABC transport system permease protein ProV [K02000; EC 7.6.2.9]
* A464_2833: L-proline glycine betaine ABC transport system permease protein ProW [K02001]
* A464_2834: L-proline glycine betaine binding ABC transporter protein ProX [K02002]
* A464_740: Molybdenum transport ATP-binding protein ModC [K02017; EC 7.3.2.5]
* A464_739: Molybdenum transport system permease protein ModB [K02018]
* A464_738: Molybdenum ABC transporter periplasmicmolybdenum-binding protein ModA [K02020]
* A464_3918: Phosphate transport ATP-binding protein PstB [K02036; EC 7.3.2.1]
* A464_3920: Phosphate transport system permease protein PstC [K02037]
* A464_3919: Phosphate transport system permease protein PstA [K02038]
* A464_3921: Phosphate ABC transporter periplasmicphosphate-binding protein PstS [K02040]
* A464_2568: Sulfate and thiosulfate import ATP-binding protein CysA [K02045; EC 7.3.2.3]
* A464_2570: Sulfate transport system permease protein CysT [K02046]
* A464_2569: Sulfate transport system permease protein CysW [K02047]
* A464_2571: Sulfate and thiosulfate binding protein CysP [K02048]
* A464_97: Thiamin ABC transporter ATPase component [K02062; EC 7.6.2.15]
* A464_98: Thiamin ABC transporter transmembrane component [K02063]
* A464_99: Thiamin ABC transporter substrate-binding component [K02064]
* A464_3394: putative ABC transporter ATP-binding protein YrbF [K02065]
* A464_3393: putative ABC transporter permease component YrbE [K02066]
* A464_3392: putative ABC transporter periplasmic component YrbD [K02067]
* A464_252: Methionine ABC transporter ATP-binding protein [K02071]
* A464_251: Methionine ABC transporter permease protein [K02072]
* A464_250: Methionine ABC transporter substrate-binding protein [K02073]
* A464_2372: ABC transporter involved in cytochromeC biogenesis ATPase component CcmA [K02193; EC 7.6.2.5]
* A464_3889: ABC transporter involved in cytochrome c biogenesis ATPase component CcmA [K02193; EC 7.6.2.5]
* A464_2371: ABC transporter involved in cytochromeC biogenesis CcmB subunit [K02194]
* A464_3888: ABC transporter involved in cytochrome c biogenesis CcmB subunit [K02194]
* A464_2370: Cytochrome c-type biogenesis protein CcmC, putative heme lyase for CcmE [K02195]
* A464_3887: Cytochrome c-type biogenesis protein CcmC putative heme lyase for CcmE [K02195]
* A464_2369: Cytochrome c-type biogenesis protein CcmD interacts with CcmCE [K02196]
* A464_3886: Cytochrome c-type biogenesis protein CcmD interacts with CcmCE [K02196]
* A464_2103: Cystine ABC transporter periplasmic cystine-binding protein FliY [K02424]
* A464_871: Macrolide export ATP-binding\/permease protein MacB [K05685; EC 7.6.2.-]
* A464_735: Putative molybdenum transport ATP-binding protein modF [K05776]
* A464_3630: Glycerol-3-phosphate ABC transporter periplasmic glycerol-3-phosphate-binding protein [K05813]
* A464_3629: Glycerol-3-phosphate ABC transporter permeaseprotein UgpA [K05814]
* A464_3628: Glycerol-3-phosphate ABC transporter permease protein UgpE [K05815]
* A464_3627: Glycerol-3-phosphate ABC transporter ATP-binding protein UgpC [K05816; EC 7.6.2.10]
* A464_1512: Putative ABC transporter periplasmic binding protein [K05845]
* A464_2288: Osmoprotectant ABC transporter binding proteinYehZ [K05845]
* A464_1511: Putative binding-protein-dependent transport system [K05846]
* A464_1513: Putative ABC transporter membrane protein [K05846]
* A464_2285: Osmoprotectant ABC transporter inner membrane protein YehW [K05846]
* A464_2287: Osmoprotectant ABC transporter permease proteinYehY [K05846]
* A464_1510: L-proline glycine betaine ABC transport system permease protein ProV [K05847; EC 7.6.2.9]
* A464_2286: Osmoprotectant ABC transporter ATP-binding subunit YehX [K05847; EC 7.6.2.9]
* A464_1385: Vitamin B12 ABC transporter permease component BtuC [K06073]
* A464_1387: Vitamin B12 ABC transporter ATPase component BtuD [K06074; EC 7.6.2.8]
* A464_2383: Putative ATP-binding component of a transportsystem [K06159]
* A464_3948: Ribose ABC transport system high affinity permease RbsD [K06726; EC 5.4.99.62]
* A464_207: Vitamin B12 ABC transporter B12-binding component BtuF [K06858]
* A464_3400: Lipopolysaccharide ABC transporter ATP-binding protein LptB [K06861; EC 7.5.2.5]
* A464_4469: putative permease [K07091]
* A464_3390: Uncharacterized protein YrbB [K07122]
* A464_3391: putative ABC transporter auxiliary component YrbC [K07323]
* A464_686: O-antigen export system permease protein RfbD [K09690]
* A464_687: ATP binding component of ABC-transporter [K09691; EC 7.5.2.14]
* A464_1155: Lipoprotein releasing system transmembrane protein LolC [K09808]
* A464_1157: Lipoprotein releasing system transmembrane protein LolE [K09808]
* A464_1156: Lipoprotein releasing system ATP-bindingprotein LolD [K09810; EC 7.6.2.-]
* A464_3644: Cell division protein FtsX [K09811]
* A464_3645: Cell division transporter ATP-binding protein FtsE [K09812]
* A464_1979: Zinc ABC transporter periplasmic-binding protein ZnuA [K09815]
* A464_1981: Zinc ABC transporter inner membrane permease protein ZnuB [K09816]
* A464_1980: Zinc ABC transporter ATP-binding protein ZnuC [K09817; EC 7.2.2.20]
* A464_849: Arginine ABC transporter periplasmic arginine-binding protein ArtJ [K09996]
* A464_852: Arginine ABC transporter periplasmic arginine-binding protein ArtI [K09997]
* A464_850: Arginine ABC transporter permease proteinArtM [K09998]
* A464_851: Arginine ABC transporter permease proteinArtQ [K09999]
* A464_853: Arginine ABC transporter ATP-binding protein ArtP [K10000; EC 7.4.2.1]
* A464_631: Glutamate Aspartate periplasmic binding protein precursor GltI [K10001]
* A464_629: Glutamate Aspartate transport system permease protein GltK [K10002]
* A464_630: Glutamate Aspartate transport system permease protein GltJ [K10003]
* A464_628: Glutamate Aspartate transport ATP-binding protein GltL [K10004; EC 7.4.2.1]
* A464_2101: Cystine ABC transporter permease protein [K10009]
* A464_2100: Cystine ABC transporter ATP-binding protein [K10010; EC 7.4.2.1]
* A464_1210: Histidine ABC transporter histidine-binding periplasmic protein precursor HisJ [K10013]
* A464_2471: Lysine-arginine-ornithine-binding periplasmic protein precursor [K10013]
* A464_2470: Histidine ABC transporter histidine-binding periplasmic protein precursor HisJ [K10014]
* A464_2468: Histidine ABC transporter permease protein HisM [K10015]
* A464_2469: Histidine ABC transporter permease protein HisQ [K10016]
* A464_2467: Histidine ABC transporter ATP-binding protein HisP [K10017; EC 7.4.2.1]
* A464_793: Glutamine ABC transporter periplasmicglutamine-binding protein [K10036]
* A464_792: Glutamate transport membrane-spanning protein [K10037]
* A464_791: Glutamate transport ATP-binding protein [K10038; EC 7.4.2.1]
* A464_4219: Maltose\/maltodextrin ABC transporter substrate binding periplasmic protein MalE [K10108]
* A464_4218: Maltose\/maltodextrin ABC transporter permease protein MalF [K10109]
* A464_4217: Maltose\/maltodextrin ABC transporter permease protein MalG [K10110]
* A464_4221: Maltose\/maltodextrin transport ATP-binding protein MalK [K10111; EC 7.5.2.-]
* A464_1745: ABC transporter ATP-binding protein [K10112; EC 7.5.2.-]
* A464_1759: Multiple sugar ABC transporter ATP-bindingprotein [K10112; EC 7.5.2.-]
* A464_3951: Ribose ABC transport system periplasmic ribose-binding protein RbsB [K10439]
* A464_3950: Ribose ABC transport system permease protein RbsC [K10440]
* A464_3949: Ribose ABC transport system ATP-binding protein RbsA [K10441; EC 7.5.2.7]
* A464_2316: Galactose\/methyl galactoside ABC transportsystem D-galactose-binding periplasmic protein MglB [K10540]
* A464_2313: Galactose\/methyl galactoside ABC transport system permease protein MglC [K10541]
* A464_2314: Galactose\/methyl galactoside ABC transport system ATP-binding protein MglA [K10542; EC 7.5.2.11]
* A464_1839: Oligopeptide transport ATP-binding protein OppF [K10823]
* A464_200: Ferric hydroxamate ABC transporter ATP-binding protein FhuC [K10829; EC 7.2.2.16]
* A464_1160: ABC transporter periplasmic spermidineputrescine-binding protein PotD [K11069]
* A464_1161: Spermidine Putrescine ABC transporter permease component potC [K11070]
* A464_1162: Spermidine Putrescine ABC transporter permease component PotB [K11071]
* A464_1163: Putrescine transport ATP-binding protein PotA [K11072; EC 7.6.2.11]
* A464_838: Putrescine ABC transporter putrescine-binding protein PotF [K11073]
* A464_841: Putrescine transport system permease proteinPotI [K11074]
* A464_840: Putrescine transport system permease proteinPotH [K11075]
* A464_839: Putrescine transport ATP-binding protein PotG [K11076; EC 7.6.2.16]
* A464_911: Lipid A export ATP-binding\/permease protein MsbA [K11085; EC 7.5.2.6]
* A464_2883: Manganese ABC transporter periplasmic-binding protein SitA [K11604]
* A464_2885: Manganese ABC transporter inner membranepermease protein SitC [K11605]
* A464_2886: Manganese ABC transporter inner membranepermease protein SitD [K11606]
* A464_2884: Manganese ABC transporter ATP-binding protein SitB [K11607]
* A464_4470: putative Permease [K11720]
* A464_3711: Dipeptide-binding ABC transporter periplasmic substrate-binding component [K12368]
* A464_3710: Dipeptide transport system permease protein DppB [K12369]
* A464_3709: Dipeptide transport system permease protein DppC [K12370]
* A464_3708: Dipeptide transport ATP-binding protein DppD [K12371]
* A464_3707: Dipeptide transport ATP-binding protein DppF [K12372]
* A464_2798: Putative type I secretion protein ATP-binding protein [K12541]
* A464_4255: Putative type-1 secretion protein [K12541]
* A464_4318: ABC Transporter [K12541]
* A464_1730: hypothetical protein [K13409]
* A464_816: Dipeptide-binding ABC transporter periplasmic substrate-binding component; Putative hemin-binding lipoprotein [K13889]
* A464_817: Oligopeptide transport system permease protein OppB [K13890]
* A464_818: Dipeptide transport system permease protein DppC [K13891]
* A464_815: putative ABC transporter ATP-bindingprotein [K13892]
* A464_2348: ABC transporter periplasmic substrate-binding protein [K13893]
* A464_2349: Oligopeptide transport system permease protein OppB [K13894]
* A464_2350: Oligopeptide transport system permease protein OppC [K13895]
* A464_2351: Putative ABC transporter ATP-binding protein [K13896]
* A464_1750: Periplasmic Murein Peptide-Binding Protein MppA [K15580]
* A464_1843: Oligopeptide ABC transporter periplasmic oligopeptide-binding protein OppA [K15580]
* A464_1842: Oligopeptide transport system permease proteinOppB [K15581]
* A464_1841: Oligopeptide transport system permease proteinOppC [K15582]
* A464_1840: Oligopeptide transport ATP-binding protein OppD [K15583]
* A464_881: Transport ATP-binding protein CydC [K16012]
* A464_882: Transport ATP-binding protein CydD [K16013]
* A464_3095: Transmembrane component of energizingmodule of queuosine-regulated ECF transporter [K16785]
* A464_3096: ATPase component of energizing moduleof queuosine-regulated ECF transporter [K16786; EC 7.-.-.-]
* A464_1743: lipoprotein [K17318]
* A464_1741: putative transmembrane lipoprotein LplB [K17319]
* A464_1742: YtcP [K17320]
* A464_413: ATP-binding component [K18889]
* A464_414: putative multidrug transporter membrane ATP-binding component [K18890]
* A464_1775: Peptide transport periplasmic protein SapA [K19226]
* A464_1776: Peptide transport system permease protein SapB [K19227]
* A464_1785: Peptide transport system permease protein SapC [K19228]
* A464_1786: Peptide transport system ATP-binding protein SapD [K19229]
* A464_1787: Peptide transport system ATP-binding protein SapF [K19230]
* A464_4103: Sulfate-binding protein Sbp [K23163]
* A464_567: Ferric enterobactin-binding periplasmic proteinFepB [K23185]
* A464_565: Ferric enterobactin transport system permeaseprotein FepD [K23186]
* A464_564: Ferric enterobactin transport system permeaseprotein FepG [K23187]
* A464_563: Ferric enterobactin transport ATP-bindingproteinFepC [K23188; EC 7.2.2.17, 7.2.2.-]
* A464_201: Ferric hydroxamate ABC transporter periplasmic substrate binding protein FhuD [K23227]
* A464_202: Ferric hydroxamate ABC transporter permease component FhuB [K23228]
